# Novobiocin biosynthesis - Staphylococcus aureus 502A
KEGG pathway saud00401
Organism: Staphylococcus aureus 502A (Prokaryotes > Bacteria > Bacilli > Staphylococcus)
Genes are placed on KEGG's reference pathway by orthology. The organism may not use every step.
Class: Metabolism > Biosynthesis of other secondary metabolites

[Reactions]
  L-Tyrosine <=> 3-(4-Hydroxyphenyl)pyruvate. L-Tyrosine + 2-Oxoglutarate <=> 3-(4-Hydroxyphenyl)pyruvate + L-Glutamate (R00734, EC 2.6.1.9). Catalysed by histidinol-phosphate aminotransferase: CH52_02150, CH52_05625.
  Prephenate => 3-(4-Hydroxyphenyl)pyruvate. Prephenate + NAD+ <=> 3-(4-Hydroxyphenyl)pyruvate + CO2 + NADH + H+ (R01728, EC 1.3.1.12). Catalysed by prephenate dehydrogenase: CH52_12240.
